Cardiolipin Biosynthesis CL(14:0/18:1(9Z)/20:4(5Z,8Z,11Z,14Z)/20:4(5Z,8Z,11Z,14Z)) (PW202664)

Organism: Homo sapiens
Category: Metabolic

Reactions among these elements:
1. Dihydroxyacetone phosphate + NADH => Glycerol 3-phosphate + NAD; catalyst: Glycerol-3-phosphate dehydrogenase [NAD(+)], cytoplasmic (GPD1)
2. CDP-DG(14:0/18:1(9Z)) + Glycerol 3-phosphate => PGP(14:0/18:1(9Z)) + Cytidine monophosphate; catalyst: CDP-diacylglycerol--glycerol-3-phosphate 3-phosphatidyltransferase, mitochondrial
3. Tetradecanoyl-CoA  + Glycerol 3-phosphate => Coenzyme A + LysoPA(14:0/0:0); catalyst: Glycerol-3-phosphate acyltransferase (GPAM), glycerol-3-phosphate acyltransferase
4. LysoPA(14:0/0:0) + Oleoyl-CoA => Coenzyme A + PA(14:0/18:1(9Z)); catalyst: 1-Acyl-sn-glycerol-3-phosphate acyltransferase epsilon

Proteins:
Glycerol-3-phosphate dehydrogenase [NAD(+)], cytoplasmic (GPD1, P21695); 1-Acyl-sn-glycerol-3-phosphate acyltransferase epsilon (AGPAT5, Q9NUQ2); Phosphatidate cytidylyltransferase 2 (CDS2, O95674); CDP-diacylglycerol--glycerol-3-phosphate 3-phosphatidyltransferase, mitochondrial (PGS1, Q32NB8); Phosphatidylglycerophosphatase and protein-tyrosine phosphatase 1 (PTPMT1, Q8WUK0); Cardiolipin synthase (CRLS1, Q9UJA2); Glycerol-3-phosphate acyltransferase

Genes in the diagram:
GPAM

Metabolites:
CDP-DG(14:0/18:1(9Z)); CDP-DG(20:4(5Z,8Z,11Z,14Z)/20:4(5Z,8Z,11Z,14Z)); CL(14:0/18:1(9Z)/20:4(5Z,8Z,11Z,14Z)/20:4(5Z,8Z,11Z,14Z)); Coenzyme A; Cytidine monophosphate; Cytidine triphosphate; Dihydroxyacetone phosphate; Glycerol 3-phosphate; Hydrogen Ion; LysoPA(14:0/0:0); NAD; NADH; Oleoyl-CoA; PA(14:0/18:1(9Z)); PG(16:0/16:0); PGP(14:0/18:1(9Z)); Phosphate; Pyrophosphate; Tetradecanoyl-CoA ; Water

Description:
Cardiolipin (CL) is an important component of the inner mitochondrial membrane where it constitutes about 20% of the total lipid composition. It is essential for the optimal function of numerous enzymes that are involved in mitochondrial energy metabolism (Wikipedia). Cardiolipin biosynthesis occurs mainly in the mitochondria, but there also exists an alternative synthesis route for CDP-diacylglycerol that takes place in the endoplasmic reticulum. This second route may supplement this pathway. All membrane-localized enzymes are coloured dark green in the image. First, dihydroxyacetone phosphate (or glycerone phosphate) from glycolysis is used by the cytosolic enzyme glycerol-3-phosphate dehydrogenase [NAD(+)] to synthesize sn-glycerol 3-phosphate. Second, the mitochondrial outer membrane enzyme glycerol-3-phosphate acyltransferase esterifies an acyl-group to the sn-1 position of sn-glycerol 3-phosphate to form 1-acyl-sn-glycerol 3-phosphate (lysophosphatidic acid or LPA). Third, the enzyme 1-acyl-sn-glycerol-3-phosphate acyltransferase converts LPA into phosphatidic acid (PA or 1,2-diacyl-sn-glycerol 3-phosphate) by esterifying an acyl-group to the sn-2 position of the glycerol backbone. PA is then transferred to the inner mitochondrial membrane to continue cardiolipin synthesis. Fourth, magnesium-dependent phosphatidate cytidylyltransferase catalyzes the conversion of PA into CDP-diacylglycerol. Fifth, CDP-diacylglycerol--glycerol-3-phosphate 3-phosphatidyltransferase synthesizes phosphatidylglycerophosphate (PGP). Sixth, phosphatidylglycerophosphatase and protein-tyrosine phosphatase dephosphorylates PGP to form phosphatidylglycerol (PG). Last, cardiolipin synthase catalyzes the synthesis of cardiolipin by transferring a phosphatidyl group from a second CDP-diacylglycerol to PG. It requires a divalent metal cation cofactor.

References:
PMID 16678169, PMID 21173190, PMID 22409430, PMID 16460752